SRR9220611.asm1 (Gibbons-Lab/2021_microbiome_course_data): 4 hydroxyphenylacetate catabolism
Organism: an organism or community that the file does not name
11 reactions and 9 genes.
The model file names no subsystems; reactions are grouped by the subsystem or pathway that their identifiers have in BiGG, VMH, KEGG or MetaCyc, so a group may be only a fragment of its pathway.

1. 4 hydroxyphenylacetate 3 monooxygenase FADH2, EC 1.14.14.9
   4-Hydroxyphenylacetate + Flavin adenine dinucleotide reduced + O2 => 3-4-Dihydroxyphenylacetate + Flavin adenine dinucleotide oxidized + H2O  (cytosol)
   Genes: k141_79_116

2. 3 4 dihydroxyphenylacetate 2 3 dioxygenase, EC 1.13.11.15
   3-4-Dihydroxyphenylacetate + O2 => 2-Hydroxy-5-carboxymethylmuconate-Semialdehyde + H+  (cytosol)
   Genes: k141_79_123

3. 4 carboxy 2 hydroxymuconate 6 semialdehyde dehydrogenase, EC 1.1.1.312, 1.2.1.60
   2-Hydroxy-5-carboxymethylmuconate-Semialdehyde + H2O + Nicotinamide adenine dinucleotide => 5-Carboxymethyl-2-hydroxymuconate + 2 H+ + Nicotinamide adenine dinucleotide - reduced  (cytosol)
   Genes: k141_79_124

4. 5 carboxymethyl 2 hydroxymuconate delta isomerase, EC 5.3.3.10
   5-Carboxymethyl-2-hydroxymuconate => 5-Carboxy-2-oxohept-3-enedioate  (cytosol)
   Genes: k141_79_122

5. 5 carboxy 2 oxohept 3 enedioate decarboxylation
   5-Carboxy-2-oxohept-3-enedioate + H+ => 2-Hydroxyhepta-2-4-dienedioate + CO2  (cytosol)
   Genes: k141_79_125

6. 2hh24dd hydratase
   2-Hydroxyhepta-2-4-dienedioate + H2O => 4-Hydroxy-2-ketopimelate  (cytosol)
   Genes: k141_79_121

7. 4h2kpi Lyase, EC 4.1.2.52
   4-Hydroxy-2-ketopimelate => Pyruvate + Succinic semialdehyde  (cytosol)
   Genes: k141_79_120

8. 4 hydroxyphenylacetate 3 monooxygenase FADH2, EC 1.14.14.9
   4 Hydroxyphenylacetic acid C8H8O3 + Flavin adenine dinucleotide reduced + O2 => 3-4-Dihydroxyphenylacetate + Flavin adenine dinucleotide oxidized + H2O  (cytosol)
   Genes: k141_79_116

9. 3 4 dihydroxyphenylacetate 2 3 dioxygenase, EC 1.13.11.15
   3-4-Dihydroxyphenylacetate + O2 => 2-Hydroxy-5-carboxymethylmuconate-Semialdehyde + H+  (cytosol)
   Genes: k141_79_123

10. 4 hydroxyphenylacetate 3 monooxygenase nadh, EC 1.14.14.9
   4 Hydroxyphenylacetic acid C8H8O3 + H+ + Nicotinamide adenine dinucleotide - reduced + O2 => 3-4-Dihydroxyphenylacetate + H2O + Nicotinamide adenine dinucleotide  (cytosol)
   Genes: k141_79_115 or k141_79_116

11. 4 hydroxyphenylacetate 3 monooxygenase nadh, EC 1.14.14.9
   4-Hydroxyphenylacetate + H+ + Nicotinamide adenine dinucleotide - reduced + O2 => 3-4-Dihydroxyphenylacetate + H2O + Nicotinamide adenine dinucleotide  (cytosol)
   Genes: k141_13_17 or k141_79_115 or k141_79_116 or (k141_79_115 and k141_79_116)

Genes: k141_79_121, k141_79_123, k141_79_120, k141_79_116, k141_79_115, k141_79_124, k141_79_122, k141_13_17, k141_79_125